One subsystem of EMBL GEMs Clostridium bolteae 90A9, a genome-scale metabolic model of Clostridium bolteae 90A9: 20 reactions and 42 genes.
The model file names no subsystems; reactions are grouped by the subsystem or pathway that their identifiers have in BiGG, VMH, KEGG or MetaCyc, so a group may be only a fragment of its pathway.

- Ethanol + NADP+ ⇌ Acetaldehyde + H+ + NADPH in the cytosol. Alcohol dehydrogenase (ethanol, NADP) (EC 1.1.1.1, 1.1.1.184, 1.1.1.2), encoded by WP_002573689.1.
- D-Glycerate 2-phosphate ⇌ H2O + Phosphoenolpyruvate in the cytosol. Enolase (EC 4.2.1.11), encoded by eno [WP_002575625_1].
- ADP + H+ + Phosphoenolpyruvate → ATP + Pyruvate in the cytosol. Pyruvate kinase (EC 2.7.1.40), encoded by pyk [WP_002567945_1].
- L-Lactate + NAD+ ⇌ H+ + NADH + Pyruvate in the cytosol. L-lactate dehydrogenase (EC 1.1.1.27), encoded by HMPREF1085_RS13245 [WP_002575827_1] or HMPREF1085_RS27555 [WP_024725852_1].
- NAD+ + Dihydrolipolprotein → H+ + NADH + Lipoylprotein in the cytosol. Glycine-cleavage complex (EC 1.8.1.4), encoded by lpdA [WP_002574066_1] or HMPREF1085_RS07690 [WP_002574914_1] or WP_002589610.1 or (lpdA [WP_002570657_1] and gcvH [WP_002574063_1] and gcvPA [WP_002574064_1] and gcvPB [WP_002574065_1]) or (lpdA [WP_002570657_1] and gcvPA [WP_002574064_1] and gcvPB [WP_002574065_1] and gcvH [WP_002576898_1]).
- D-Glycerate 2-phosphate ⇌ 3-Phospho-D-glycerate in the cytosol. Phosphoglycerate mutase (EC 5.4.2.12), encoded by apgM [WP_002569861_1] or gpmI [WP_002574027_1] or HMPREF1085_RS02420 [WP_002574085_1] or HMPREF1085_RS04170 [WP_002574364_1] or HMPREF1085_RS13925 [WP_002575937_1].
- 3-Phospho-D-glycerate + ATP ⇌ 3-Phospho-D-glyceroyl phosphate + ADP in the cytosol. Phosphoglycerate kinase (EC 2.7.2.3), encoded by HMPREF1085_RS01945 [WP_002574025_1] or HMPREF1085_RS16165 [WP_002576306_1].
- Glyceraldehyde 3-phosphate + NAD+ + Phosphate ⇌ 3-Phospho-D-glyceroyl phosphate + H+ + NADH in the cytosol. Glyceraldehyde-3-phosphate dehydrogenase (EC 1.2.1.59), encoded by gap [WP_002574024_1].
- D-Fructose 1,6-bisphosphate ⇌ Dihydroxyacetone phosphate + Glyceraldehyde 3-phosphate in the cytosol. Fructose-bisphosphate aldolase (EC 4.1.2.13), encoded by HMPREF1085_RS03715 [WP_002574283_1] or fba [WP_002576541_1] or HMPREF1085_RS18840 [WP_002576708_1] or HMPREF1085_RS22735 [WP_002577314_1] or HMPREF1085_RS15935 [WP_024726116_1].
- Dihydroxyacetone phosphate ⇌ Glyceraldehyde 3-phosphate in the cytosol. Triose-phosphate isomerase (EC 5.3.1.1), encoded by tpiA [WP_002574026_1] or HMPREF1085_RS15925 [WP_002576276_1] or HMPREF1085_RS16165 [WP_002576306_1].
- D-Fructose 1,6-bisphosphate + H2O → D-Fructose 6-phosphate + Phosphate in the cytosol. Fructose-bisphosphatase (EC 3.1.3.11), encoded by HMPREF1085_RS06680 [WP_002574761_1].
- ATP + D-Fructose 6-phosphate → ADP + D-Fructose 1,6-bisphosphate + H+ in the cytosol. Phosphofructokinase (EC 2.7.1.11), encoded by pfkA [WP_002564617_1] or HMPREF1085_RS21455 [WP_002565848_1] or HMPREF1085_RS15930 [WP_002576277_1].
- D-Glucose 6-phosphate ⇌ D-Fructose 6-phosphate in the cytosol. Glucose-6-phosphate isomerase (EC 5.3.1.9), encoded by HMPREF1085_RS22010 [WP_002566351_1].
- D-Glucose 6-phosphate + H2O → D-Glucose + Phosphate in the cytosol. Glucose-6-phosphate phosphatase (EC 3.1.3.9), encoded by HMPREF1085_RS12200 [WP_002575671_1].
- ATP + D-Glucose → ADP + D-Glucose 6-phosphate + H+ in the cytosol. Hexokinase (D-glucose:ATP) (EC 2.7.1.2), encoded by HMPREF1085_RS05200 [WP_002574528_1] or HMPREF1085_RS09430 [WP_002575186_1] or HMPREF1085_RS18225 [WP_002576605_1].
- Glycogen → Branching glycogen in the cytosol. 1,4-alpha-glucan branching enzyme (glycogen -> bglycogen) (EC 2.4.1.18), encoded by glgB [WP_002576771_1] or glgB [WP_002577181_1].
- Branching glycogen + Phosphate → D-Glucose 1-phosphate in the cytosol. Glycogen phosphorylase (EC 2.4.1.1), encoded by HMPREF1085_RS08635 [WP_002575049_1] or HMPREF1085_RS24255 [WP_002577532_1].
- ATP + D-Glucose 1-phosphate + H+ → ADPglucose + Diphosphate in the cytosol. Glucose-1-phosphate adenylyltransferase (EC 2.7.7.27), encoded by glgD [WP_002566321_1] or HMPREF1085_RS09340 [WP_002575169_1] or glgD [WP_002575170_1] or HMPREF1085_RS22160 [WP_002577227_1].
- ADPglucose → ADP + Glycogen + H+ in the cytosol. Glycogen synthase (ADPGlc) (EC 2.4.1.21), encoded by glgA [WP_038280170_1].
- Glycogen + Phosphate → D-Glucose 1-phosphate in the cytosol. Glycogen phosphorylase, encoded by HMPREF1085_RS08635 [WP_002575049_1] or glgB [WP_002576771_1] or HMPREF1085_RS24255 [WP_002577532_1].

Genes: WP_002573689.1, eno, HMPREF1085_RS03715, fba, HMPREF1085_RS18840, HMPREF1085_RS22735, HMPREF1085_RS15935, HMPREF1085_RS06680, HMPREF1085_RS12200, gap, lpdA, HMPREF1085_RS07690, WP_002589610.1, gcvH, gcvPA, gcvPB, glgB, HMPREF1085_RS08635, HMPREF1085_RS24255, glgA, glgD, HMPREF1085_RS09340, HMPREF1085_RS22160, HMPREF1085_RS05200, HMPREF1085_RS09430, HMPREF1085_RS18225, HMPREF1085_RS13245, HMPREF1085_RS27555, pfkA, HMPREF1085_RS21455, HMPREF1085_RS15930, HMPREF1085_RS22010, HMPREF1085_RS01945, HMPREF1085_RS16165, apgM, gpmI, HMPREF1085_RS02420, HMPREF1085_RS04170, HMPREF1085_RS13925, pyk, tpiA, HMPREF1085_RS15925

Subsystem: Glycolysis / Gluconeogenesis